Escherichia_coli_K12_SEED_model (yw595/SEED): Porphyrin and chlorophyll metabolism
Organism: Escherichia coli K-12
22 reactions and 19 genes.
The model file names no subsystems; reactions are grouped by the subsystem or pathway that their identifiers have in BiGG, VMH, KEGG or MetaCyc, so a group may be only a fragment of its pathway.

1. ATP:cobinamide Cobeta-adenosyltransferase, EC 2.5.1.17
   ATP + Cobinamide <-> Triphosphate + Adenosyl cobinamide  (cytosol)
   Genes: btuR [b1270]

2. cob(I)alamin adenosyltransferase, EC 2.5.1.17
   ATP + Cbl <-> Calomide + Triphosphate  (cytosol)
   Genes: btuR [b1270]

3. Adenosylcobalamin 5'-phosphate synthase, EC 2.7.8.26
   alpha-Ribazole + Adenosylcobinamide-GDP <-> GMP + Calomide  (cytosol)
   Genes: cobS [b1992]

4. Adenosyl cobinamide kinase, EC 2.7.1.156
   ATP + Adenosyl cobinamide <-> ADP + H+ + Adenosyl cobinamide phosphate  (cytosol)
   Genes: cobU [b1993]

5. Adenosyl cobinamide phosphate guanyltransferase, EC 2.7.7.62
   GTP + H+ + Adenosyl cobinamide phosphate <-> PPi + Adenosylcobinamide-GDP  (cytosol)
   Genes: cobU [b1993]

6. (S)-4-Amino-5-oxopentanoate 4,5-aminomutase, EC 5.4.3.8
   5-Aminolevulinate <-> L-Glutamate1-semialdehyde  (cytosol)
   Genes: hemL [b0154]

7. L-glutamate-semialdehyde: NADP+, EC 1.2.1.70
   NADPH + H+ + L-Glutamyl-tRNA-Glu <-> NADP + L-Glutamate1-semialdehyde + tRNA-Glu  (cytosol)
   Genes: hemA [b1210]

8. L-Glutamate:tRNA(Glu) ligase (AMP-forming), EC 6.1.1.24
   ATP + L-Glutamate + H+ + tRNA-Glu -> PPi + AMP + L-Glutamyl-tRNA-Glu  (cytosol)
   Genes: gltX [b2400]

9. Nicotinate-nucleotide:dimethylbenzimidazole, EC 2.4.2.21
   Nicotinate ribonucleotide + Dimethylbenzimidazole <-> H+ + Niacin + alpha-Ribazole 5'-phosphate  (cytosol)
   Genes: cobT [b1991]

10. alpha-ribazole 5-phosphate phosphatase, EC 3.1.3.73
   H2O + alpha-Ribazole 5'-phosphate -> Phosphate + H+ + alpha-Ribazole  (cytosol)
   Genes: cobC [b0638]

11. 5-Aminolevulinate hydro-lyase(adding 5-aminolevulinate and, EC 4.2.1.24
   2 5-Aminolevulinate -> 2 H2O + H+ + Porphobilinogen  (cytosol)
   Genes: hemB [b0369]

12. Porphobilinogen ammonia-lyase (polymerizing), EC 4.3.1.8
   H2O + 4 Porphobilinogen -> 4 NH3 + Hydroxymethylbilane  (cytosol)
   Genes: hemC [b3805]

13. Hydroxymethylbilane hydro-lyase(cyclizing), EC 4.2.1.75
   Hydroxymethylbilane <-> H2O + UroporphyrinogenIII  (cytosol)
   Genes: hemD [b3804]

14. S-Adenosyl-L-methionine:uroporphyrin-III C-methyltransferase, EC 2.1.1.107
   2 S-Adenosyl-L-methionine + UroporphyrinogenIII <-> 2 S-Adenosyl-homocysteine + 2 H+ + Precorrin 2  (cytosol)
   Genes: b3803orb3368

15. S-Adenosyl-L-methionine:uroporphyrin-III C-methyltransferase, EC 1.3.1.76
   NAD + Precorrin 2 <-> NADH + H+ + Sirohydrochlorin  (cytosol)
   Genes: cysG [b3368]

16. S-Adenosyl-L-methionine:uroporphyrin-III C-methyltransferase, EC 4.99.1.4
   2 H+ + Siroheme <-> Sirohydrochlorin + Fe2+  (cytosol)
   Genes: cysG [b3368]

17. Fe(II):oxygen oxidoreductase, EC 1.16.3.1
   O2 + 4 H+ + 4 Fe2+ <-> 2 H2O + 4 fe3  (cytosol)
   Genes: cueO [b0123]

18. Protoporphyrin ferro-lyase, EC 4.99.1.1
   Protoporphyrin + Fe2+ <-> Heme + 2 H+  (cytosol)
   Genes: hemH [b0475]

19. Heme O synthase, EC 2.5.1.-
   H2O + Heme + Farnesyldiphosphate <-> PPi + hemeO  (cytosol)
   Genes: cyoE [b0428]

20. Uroporphyrinogen-III carboxy-lyase, EC 4.1.1.37
   4 H+ + UroporphyrinogenIII <-> 4 CO2 + CoproporphyrinogenIII  (cytosol)
   Genes: hemE [b3997]

21. Coproporphyrinogen:oxygen oxidoreductase(decarboxylating), EC 1.3.3.3
   O2 + 2 H+ + CoproporphyrinogenIII <-> 2 H2O + 2 CO2 + ProtoporphyrinogenIX  (cytosol)
   Genes: hemF [b2436]

22. coproporphyrinogen-III:S-adenosyl-L-methionine, EC 1.3.99.22
   2 S-Adenosyl-L-methionine + CoproporphyrinogenIII <-> 2 CO2 + 2 L-Methionine + ProtoporphyrinogenIX + 2 5'-Deoxyadenosine  (cytosol)
   Genes: hemN [b3867]

Genes: cueO, cobU, cobS, btuR, hemF, hemN, hemH, hemL, hemA, gltX, cyoE, hemC, cobT, hemB, cobC, cysG, b3803orb3368, hemD, hemE